output_pathwaytools_sf301 (PaulineGHG/aucomana): L-tyrosine biosynthesis I
Organism: an organism or community that the file does not name
3 reactions and 4 genes.

1. chorismate mutase-P and prephenate dehydratase (CHORISMATEMUT-RXN)
   chorismate ⇌ prephenate  (cytosol)
   Genes: (SF2660) or (SF2659)

2. chorismate mutase-T and prephenate dehydrogenase (PREPHENATEDEHYDROG-RXN)
   prephenate + NAD+ → 3-(4-hydroxyphenyl)pyruvate + CO2 + NADH  (cytosol)
   Genes: SF2660

3. aspartate aminotransferase (TYROSINE-AMINOTRANSFERASE-RXN)
   L-tyrosine + 2-oxoglutarate ⇌ 3-(4-hydroxyphenyl)pyruvate + L-glutamate  (cytosol)
   Genes: (SF0925) or (SF4151)